Glucosinolate biosynthesis in Campylobacter jejuni subsp. jejuni NCTC 11168 = ATCC 700819
Subsystem of 192222.6 (emmamglass/PATHGENN), a genome-scale metabolic model of Campylobacter jejuni subsp. jejuni NCTC 11168 = ATCC 700819. It holds 6 reactions and 1 gene.
The model file names no subsystems; reactions are grouped by the subsystem or pathway that their identifiers have in BiGG, VMH, KEGG or MetaCyc, so a group may be only a fragment of its pathway.

reaction | equation | compartment | EC | gene rule | PMID
rxn13975_c: 2-(2'-methylthio)ethylmalate hydroxymutase | 2-(2'-Methylthio)ethylmalate <=> 3-(2'-Methylthio)ethylmalate | cytosol | 5.4.4.- | cje:Cj1717c | -
rxn14156_c: 2-(3'-methylthio)heptylmalate hydroxymutase | 2-(7'-Methylthio)heptylmalate <=> 3-(7'-Methylthio)heptylmalate | cytosol | 5.4.4.- | cje:Cj1717c | -
rxn14059_c: 2-(3'-methylthio)butylmalate hydroxymutase | 2-(4'-Methylthio)butylmalate <=> 3-(4'-Methylthio)butylmalate | cytosol | 5.4.4.- | cje:Cj1717c | -
rxn14278_c: 2-(3'-methylthio)pentylmalate hydroxymutase | 2-(5'-Methylthio)pentylmalate <=> 3-(5'-Methylthio)pentylmalate | cytosol | 5.4.4.- | cje:Cj1717c | -
rxn13995_c: 2-(3'-methylthio)hexylmalate hydroxymutase | 2-(6'-Methylthio)hexylmalate <=> 3-(6'-Methylthio)hexylmalate | cytosol | 5.4.4.- | cje:Cj1717c | -
rxn14248_c: 2-(3'-methylthio)propylmalate hydroxymutase | 2-(3'-Methylthio)propylmalate <=> 3-(3'-Methylthio)propylmalate | cytosol | 5.4.4.- | cje:Cj1717c | -